Glycine and Serine Metabolism in an organism or community that the file does not name
Subsystem of SRR9275562.asm1 (Gibbons-Lab/2021_microbiome_course_data), a genome-scale metabolic model of an organism or community that the file does not name. It holds 10 reactions and 15 genes.
The model file names no subsystems; reactions are grouped by the subsystem or pathway that their identifiers have in BiGG, VMH, KEGG or MetaCyc, so a group may be only a fragment of its pathway.

- (S)-2-Hydroxyglutarate + NAD+ <-> 2-Oxoglutarate + H+ + NADH in the cytosol. (S)-alpha-hydroxyglutarate dehydrogenase (EC 1.1.1.272, 1.1.1.399), encoded by k141_66_37.
- ATP + (R)-Glycerate -> D-Glycerate 2-phosphate + ADP + H+ in the cytosol. Glycerate kinase (EC 2.7.1.165, 2.7.1.31), encoded by k141_20_36.
- L-Aspartate 4-semialdehyde + H+ + NADH -> L-Homoserine + NAD+ in the cytosol. Homoserine dehydrogenase  NADH   irreversible (EC 1.1.1.3), encoded by k141_59_19.
- 3-Phospho-D-glycerate + NAD+ -> 3-Phosphohydroxypyruvate + H+ + NADH in the cytosol. Phosphoglycerate dehydrogenase (EC 1.1.1.95), encoded by k141_23_10 or k141_33_92 or k141_66_37 or (k141_23_10 and k141_66_37).
- 3-Phosphohydroxypyruvate + L-Glutamate -> 2-Oxoglutarate + O-Phospho-L-serine in the cytosol. Phosphoserine transaminase (EC 2.6.1.52), encoded by k141_18_104.
- H2O + O-Phospho-L-serine -> Phosphate + L-Serine in the cytosol. Phosphoserine phosphatase (L-serine) (EC 3.1.3.3), encoded by k141_33_150 or k141_44_2 or (k141_33_150 and k141_50_66).
- L-Serine + 5,6,7,8-Tetrahydrofolate <-> Glycine + H2O + 5,10-Methylenetetrahydrofolate in the cytosol. Glycine hydroxymethyltransferase, reversible (EC 2.1.2.1), encoded by k141_67_50.
- L-Serine -> Ammonium + Pyruvate in the cytosol. L-serine deaminase (EC 4.3.1.15, 4.3.1.17, 4.3.1.19), encoded by k141_43_2 or k141_67_65.
- D-Serine -> Ammonium + Pyruvate in the cytosol. D-serine deaminase (EC 4.3.1.18), encoded by k141_67_65.
- NAD+ + L-Threonine -> L-2-Amino-3-oxobutanoate + H+ + NADH in the cytosol. L-threonine dehydrogenase (EC 1.1.1.103), encoded by k141_11_2 or k141_18_90 or k141_23_3.